# Metabolic pathways - Pseudodesulfovibrio indicus (part 1 of 4)
KEGG pathway dej01100
Organism: Pseudodesulfovibrio indicus (Prokaryotes > Bacteria > Thermodesulfobacteriota > Pseudodesulfovibrio)
Projected from a reference pathway through KEGG orthologs, so not all of it need apply to this organism.
Only part of this genome's gene assignments is listed here.
Class: Pathway map

## Glycolysis (Embden-Meyerhof pathway), glucose => pyruvate (module M00001, complete in this genome)
1. alpha-D-Glucose <=> alpha-D-Glucose 6-phosphate. ATP + alpha-D-Glucose <=> ADP + alpha-D-Glucose 6-phosphate (R01786, EC 2.7.1.2). Catalysed by glucokinase: AWY79_11395.
2. alpha-D-Glucose 6-phosphate <=> D-Fructose 6-phosphate (R13199, EC 5.3.1.9). Catalysed by glucose-6-phosphate isomerase: AWY79_00680.
3. D-Fructose 6-phosphate <=> D-Fructose 1,6-bisphosphate. ATP + D-Fructose 6-phosphate <=> ADP + D-Fructose 1,6-bisphosphate (R00756, EC 2.7.1.11). Catalysed by 6-phosphofructokinase 1: AWY79_02845, AWY79_04120.
4. D-Fructose 1,6-bisphosphate <=> Glycerone phosphate + D-Glyceraldehyde 3-phosphate (R01068, EC 4.1.2.13). Catalysed by fructose-bisphosphate aldolase, class II: AWY79_06140; fructose-bisphosphate aldolase, class I: AWY79_03685; fructose-bisphosphate aldolase / 2-amino-3,7-dideoxy-D-threo-hept-6-ulosonate synthase: AWY79_10300, AWY79_15685.
5. Glycerone phosphate <=> D-Glyceraldehyde 3-phosphate. D-Glyceraldehyde 3-phosphate <=> Glycerone phosphate (R01015, EC 5.3.1.1). Catalysed by triosephosphate isomerase (TIM): AWY79_12100.
6. D-Glyceraldehyde 3-phosphate <=> 3-Phospho-D-glyceroyl phosphate. D-Glyceraldehyde 3-phosphate + Orthophosphate + NAD+ <=> 3-Phospho-D-glyceroyl phosphate + NADH + H+ (R01061, EC 1.2.1.12). Catalysed by glyceraldehyde 3-phosphate dehydrogenase (phosphorylating): AWY79_12650.
7. 3-Phospho-D-glyceroyl phosphate <=> 3-Phospho-D-glycerate. ATP + 3-Phospho-D-glycerate <=> ADP + 3-Phospho-D-glyceroyl phosphate (R01512, EC 2.7.2.3). Catalysed by phosphoglycerate kinase: pgk (AWY79_12105).
8. 3-Phospho-D-glycerate <=> 2-Phospho-D-glycerate. 2-Phospho-D-glycerate <=> 3-Phospho-D-glycerate (R01518, EC 5.4.2.11, 5.4.2.12). Catalysed by 2,3-bisphosphoglycerate-dependent phosphoglycerate mutase: gpmA (AWY79_10695); 2,3-bisphosphoglycerate-independent phosphoglycerate mutase: AWY79_12950; 2,3-bisphosphoglycerate-dependent phosphoglycerate mutase: AWY79_02735; 2,3-bisphosphoglycerate-independent phosphoglycerate mutase: AWY79_11470.
9. 2-Phospho-D-glycerate <=> Phosphoenolpyruvate. 2-Phospho-D-glycerate <=> Phosphoenolpyruvate + H2O (R00658, EC 4.2.1.11). Catalysed by enolase 1/2/3: eno (AWY79_02620).
10. Phosphoenolpyruvate <=> Pyruvate. ATP + Pyruvate <=> ADP + Phosphoenolpyruvate (R00200, EC 2.7.1.40). Catalysed by pyruvate kinase: AWY79_05910.

## Lysine biosynthesis, DAP aminotransferase pathway, aspartate => lysine (module M00527, complete in this genome)
1. L-Aspartate <=> 4-Phospho-L-aspartate. ATP + L-Aspartate <=> ADP + 4-Phospho-L-aspartate (R00480, EC 2.7.2.4). Catalysed by aspartate kinase: AWY79_12640.
2. 4-Phospho-L-aspartate <=> L-Aspartate 4-semialdehyde. L-Aspartate 4-semialdehyde + Orthophosphate + NADP+ <=> 4-Phospho-L-aspartate + NADPH + H+ (R02291, EC 1.2.1.11). Catalysed by aspartate-semialdehyde dehydrogenase: AWY79_10820.
3. L-Aspartate 4-semialdehyde <=> (2S,4S)-4-Hydroxy-2,3,4,5-tetrahydrodipicolinate. L-Aspartate 4-semialdehyde + Pyruvate <=> (2S,4S)-4-Hydroxy-2,3,4,5-tetrahydrodipicolinate + H2O (R10147, EC 4.3.3.7). Catalysed by 4-hydroxy-tetrahydrodipicolinate synthase: AWY79_11720.
4. (2S,4S)-4-Hydroxy-2,3,4,5-tetrahydrodipicolinate <=> 2,3,4,5-Tetrahydrodipicolinate. 2,3,4,5-Tetrahydrodipicolinate + NAD+ + H2O <=> (2S,4S)-4-Hydroxy-2,3,4,5-tetrahydrodipicolinate + NADH + H+ (R04198, EC 1.17.1.8). Catalysed by 4-hydroxy-tetrahydrodipicolinate reductase: AWY79_13000. Alternatively: 2,3,4,5-Tetrahydrodipicolinate + NADP+ + H2O <=> (2S,4S)-4-Hydroxy-2,3,4,5-tetrahydrodipicolinate + NADPH + H+ (R04199, EC 1.17.1.8). Catalysed by 4-hydroxy-tetrahydrodipicolinate reductase: AWY79_13000.
5. 2,3,4,5-Tetrahydrodipicolinate <=> LL-2,6-Diaminoheptanedioate. LL-2,6-Diaminoheptanedioate + 2-Oxoglutarate <=> 2,3,4,5-Tetrahydrodipicolinate + L-Glutamate + H2O (R07613, EC 2.6.1.83). Catalysed by LL-diaminopimelate aminotransferase: AWY79_12045.
6. LL-2,6-Diaminoheptanedioate <=> meso-2,6-Diaminoheptanedioate (R02735, EC 5.1.1.7). Catalysed by diaminopimelate epimerase: AWY79_00955.
7. meso-2,6-Diaminoheptanedioate <=> L-Lysine. meso-2,6-Diaminoheptanedioate <=> L-Lysine + CO2 (R00451, EC 4.1.1.20). Catalysed by diaminopimelate decarboxylase: AWY79_12005.

## Citrate cycle, first carbon oxidation, oxaloacetate => 2-oxoglutarate (module M00010, complete in this genome)
1. Oxaloacetate + Acetyl-CoA <=> Citrate. Citrate + CoA <=> Acetyl-CoA + H2O + Oxaloacetate (R00351, EC 2.3.3.1). Catalysed by citrate synthase: gltA (AWY79_08150).
2. Citrate <=> Isocitrate. Citrate <=> cis-Aconitate + H2O (R01325, EC 4.2.1.3). Catalysed by aconitate hydratase: AWY79_04155. Then: Isocitrate <=> cis-Aconitate + H2O (R01900, EC 4.2.1.3). Catalysed by aconitate hydratase: AWY79_04155. Alternatively: Citrate <=> Isocitrate (R01324, EC 4.2.1.3). Catalysed by aconitate hydratase: AWY79_04155.
3. Isocitrate <=> 2-Oxoglutarate. Isocitrate + NADP+ <=> Oxalosuccinate + NADPH + H+ (R01899, EC 1.1.1.42). Catalysed by isocitrate dehydrogenase: AWY79_15450. Then: Oxalosuccinate <=> 2-Oxoglutarate + CO2 (R00268, EC 1.1.1.42). Catalysed by isocitrate dehydrogenase: AWY79_15450. Alternatively: Isocitrate + NADP+ <=> 2-Oxoglutarate + CO2 + NADPH + H+ (R00267, EC 1.1.1.42). Catalysed by isocitrate dehydrogenase: AWY79_15450.

## Threonine biosynthesis, aspartate => homoserine => threonine (module M00018, complete in this genome)
1. L-Aspartate <=> 4-Phospho-L-aspartate. Reaction R00480 (AWY79_12640), as in step 1 of module M00527.
2. 4-Phospho-L-aspartate <=> L-Aspartate 4-semialdehyde. Reaction R02291 (AWY79_10820), as in step 2 of module M00527.
3. L-Aspartate 4-semialdehyde <=> L-Homoserine. L-Homoserine + NAD+ <=> L-Aspartate 4-semialdehyde + NADH + H+ (R01773, EC 1.1.1.3). Catalysed by homoserine dehydrogenase: AWY79_11475. Alternatively: L-Homoserine + NADP+ <=> L-Aspartate 4-semialdehyde + NADPH + H+ (R01775, EC 1.1.1.3). Catalysed by homoserine dehydrogenase: AWY79_11475.
4. L-Homoserine <=> O-Phospho-L-homoserine. ATP + L-Homoserine <=> ADP + O-Phospho-L-homoserine (R01771, EC 2.7.1.39). Catalysed by homoserine kinase type II: AWY79_04975.
5. O-Phospho-L-homoserine <=> L-Threonine. O-Phospho-L-homoserine + H2O <=> L-Threonine + Orthophosphate (R01466, EC 4.2.3.1). Catalysed by threonine synthase: AWY79_08325, AWY79_09690.

## UDP-MurNAc biosynthesis, Fru-6P => UDP-MurNAc (module M00995, complete in this genome)
1. D-Fructose 6-phosphate <=> D-Glucosamine 6-phosphate. L-Glutamine + D-Fructose 6-phosphate <=> L-Glutamate + D-Glucosamine 6-phosphate (R00768, EC 2.6.1.16). Catalysed by glutamine---fructose-6-phosphate transaminase (isomerizing): AWY79_17025.
2. D-Glucosamine 6-phosphate <=> alpha-D-Glucosamine 1-phosphate. alpha-D-Glucosamine 1-phosphate <=> D-Glucosamine 6-phosphate (R02060, EC 5.4.2.10). Catalysed by phosphoglucosamine mutase: glmM (AWY79_09885).
3. alpha-D-Glucosamine 1-phosphate <=> N-Acetyl-alpha-D-glucosamine 1-phosphate. Acetyl-CoA + alpha-D-Glucosamine 1-phosphate <=> CoA + N-Acetyl-alpha-D-glucosamine 1-phosphate (R05332, EC 2.3.1.157). Catalysed by bifunctional UDP-N-acetylglucosamine pyrophosphorylase / glucosamine-1-phosphate N-acetyltransferase: glmU (AWY79_00850).
4. N-Acetyl-alpha-D-glucosamine 1-phosphate <=> UDP-N-acetyl-alpha-D-glucosamine. UTP + N-Acetyl-alpha-D-glucosamine 1-phosphate <=> Diphosphate + UDP-N-acetyl-alpha-D-glucosamine (R00416, EC 2.7.7.23). Catalysed by bifunctional UDP-N-acetylglucosamine pyrophosphorylase / glucosamine-1-phosphate N-acetyltransferase: glmU.
5. UDP-N-acetyl-alpha-D-glucosamine <=> UDP-N-acetyl-3-(1-carboxyvinyl)-D-glucosamine. Reaction R00660.
6. UDP-N-acetyl-3-(1-carboxyvinyl)-D-glucosamine <=> UDP-N-acetylmuramate. UDP-N-acetylmuramate + NAD+ <=> UDP-N-acetyl-3-(1-carboxyvinyl)-D-glucosamine + NADH + H+ (R03191, EC 1.3.1.98). Catalysed by UDP-N-acetylmuramate dehydrogenase: AWY79_05850. Alternatively: UDP-N-acetylmuramate + NADP+ <=> UDP-N-acetyl-3-(1-carboxyvinyl)-D-glucosamine + NADPH + H+ (R03192, EC 1.3.1.98). Catalysed by UDP-N-acetylmuramate dehydrogenase: AWY79_05850.

## Guanine ribonucleotide biosynthesis, IMP => GDP,GTP (module M00050, complete in this genome)
1. IMP <=> Xanthosine 5'-phosphate. IMP + NAD+ + H2O <=> Xanthosine 5'-phosphate + NADH + H+ (R01130, EC 1.1.1.205). Catalysed by IMP dehydrogenase: AWY79_15150.
2. Xanthosine 5'-phosphate <=> GMP. ATP + Xanthosine 5'-phosphate + Ammonia <=> AMP + Diphosphate + GMP (R01230, EC 6.3.5.2). Catalysed by GMP synthase (glutamine-hydrolysing): AWY79_00760, guaA (AWY79_15145). Alternatively: ATP + Xanthosine 5'-phosphate + L-Glutamine + H2O <=> AMP + Diphosphate + GMP + L-Glutamate (R01231, EC 6.3.5.2). Catalysed by GMP synthase (glutamine-hydrolysing): AWY79_00760, guaA.
3. GMP <=> GDP. ATP + GMP <=> ADP + GDP (R00332, EC 2.7.4.8). Catalysed by guanylate kinase: AWY79_14980.
4. GDP <=> GTP. ATP + GDP <=> ADP + GTP (R00330, EC 2.7.4.6). Catalysed by nucleoside-diphosphate kinase: AWY79_11835.

## Adenine ribonucleotide biosynthesis, IMP => ADP,ATP (module M00049, complete in this genome)
1. IMP <=> N6-(1,2-Dicarboxyethyl)-AMP. GTP + IMP + L-Aspartate <=> GDP + Orthophosphate + N6-(1,2-Dicarboxyethyl)-AMP (R01135, EC 6.3.4.4). Catalysed by adenylosuccinate synthase: AWY79_08585.
2. N6-(1,2-Dicarboxyethyl)-AMP <=> AMP. N6-(1,2-Dicarboxyethyl)-AMP <=> Fumarate + AMP (R01083, EC 4.3.2.2). Catalysed by adenylosuccinate lyase: AWY79_16960.
3. AMP <=> ADP. ATP + AMP <=> 2 ADP (R00127, EC 2.7.4.3). Catalysed by adenylate kinase: AWY79_11955.
4. ADP <=> ATP. ATP + NDP <=> ADP + Nucleoside triphosphate (R00331, EC 2.7.4.6). Catalysed by nucleoside-diphosphate kinase: AWY79_11835.

## Glycine cleavage system (module M00621, complete in this genome)
1. Glycine + Lipoylprotein <=> [Protein]-S8-aminomethyldihydrolipoyllysine + CO2 (R03425, EC 1.4.4.2). Catalysed by glycine cleavage system P protein (glycine dehydrogenase) subunit 1: AWY79_14190; glycine cleavage system P protein (glycine dehydrogenase) subunit 2: AWY79_14195.
2. [Protein]-S8-aminomethyldihydrolipoyllysine + Tetrahydrofolate <=> Dihydrolipoylprotein + 5,10-Methylenetetrahydrofolate + Ammonia (R04125, EC 2.1.2.10). Catalysed by glycine cleavage system T protein (aminomethyltransferase): AWY79_12135.
3. Dihydrolipoylprotein <=> Lipoylprotein. Dihydrolipoylprotein + NAD+ <=> Lipoylprotein + NADH + H+ (R03815, EC 1.8.1.4). Catalysed by dihydrolipoyl dehydrogenase: AWY79_14200.
4. From the substrate of step 2: Glycine + Tetrahydrofolate <=> Ammonia + 5,10-Methylenetetrahydrofolate. Glycine + Tetrahydrofolate + NAD+ <=> 5,10-Methylenetetrahydrofolate + Ammonia + CO2 + NADH + H+ (R01221, EC 1.4.1.27). Catalysed by glycine cleavage system P protein (glycine dehydrogenase) subunit 1: AWY79_14190; glycine cleavage system P protein (glycine dehydrogenase) subunit 2: AWY79_14195; dihydrolipoyl dehydrogenase: AWY79_14200; glycine cleavage system T protein (aminomethyltransferase): AWY79_12135; glycine cleavage system H protein: AWY79_14185.

## Galactose degradation, Leloir pathway, galactose => alpha-D-glucose-1P (module M00632, complete in this genome)
1. D-Galactose <=> alpha-D-Galactose (R10619, EC 5.1.3.3). Catalysed by aldose 1-epimerase: AWY79_17230.
2. alpha-D-Galactose <=> alpha-D-Galactose 1-phosphate. ATP + alpha-D-Galactose <=> ADP + alpha-D-Galactose 1-phosphate (R01092, EC 2.7.1.6). Catalysed by galactokinase: AWY79_17240.
3. alpha-D-Galactose 1-phosphate + UDP-glucose <=> UDP-alpha-D-galactose + D-Glucose 1-phosphate. UDP-glucose + alpha-D-Galactose 1-phosphate <=> D-Glucose 1-phosphate + UDP-alpha-D-galactose (R00955, EC 2.7.7.12). Catalysed by UDPglucose--hexose-1-phosphate uridylyltransferase: AWY79_17245.
4. UDP-alpha-D-galactose <=> UDP-glucose. UDP-glucose <=> UDP-alpha-D-galactose (R00291, EC 5.1.3.2). Catalysed by UDP-glucose 4-epimerase: AWY79_03940.

## Pyruvate oxidation, pyruvate => acetyl-CoA (module M00307, complete in this genome)
1. Pyruvate + Thiamin diphosphate => 2-(alpha-Hydroxyethyl)thiamine diphosphate. Pyruvate + Thiamin diphosphate <=> 2-(alpha-Hydroxyethyl)thiamine diphosphate + CO2 (R00014, EC 2.2.1.6). Catalysed by acetolactate synthase I/II/III large subunit: AWY79_12390, AWY79_12845; acetolactate synthase I/III small subunit: AWY79_03150, AWY79_12385, AWY79_12840.
2. 2-(alpha-Hydroxyethyl)thiamine diphosphate + Enzyme N6-(lipoyl)lysine => [Dihydrolipoyllysine-residue acetyltransferase] S-acetyldihydrolipoyllysine + Thiamin diphosphate. Reaction R03270.
3. [Dihydrolipoyllysine-residue acetyltransferase] S-acetyldihydrolipoyllysine => Acetyl-CoA + Enzyme N6-(dihydrolipoyl)lysine. Acetyl-CoA + Enzyme N6-(dihydrolipoyl)lysine <=> CoA + [Dihydrolipoyllysine-residue acetyltransferase] S-acetyldihydrolipoyllysine (R02569, EC 2.3.1.12). Catalysed by pyruvate dehydrogenase E2 component (dihydrolipoyllysine-residue acetyltransferase): AWY79_16190.
Alternative to steps 1-3: Pyruvate <=> Acetyl-CoA. Pyruvate + CoA + NAD+ <=> Acetyl-CoA + CO2 + NADH + H+ (R00209, EC 1.2.1.104). Catalysed by dihydrolipoyl dehydrogenase: AWY79_14200; pyruvate dehydrogenase E2 component (dihydrolipoyllysine-residue acetyltransferase): AWY79_16190. Alternatively: 2 Reduced ferredoxin + Acetyl-CoA + CO2 + 2 H+ <=> 2 Oxidized ferredoxin + Pyruvate + CoA (R01196, EC 1.2.7.1, 1.2.7.11). Catalysed by pyruvate ferredoxin oxidoreductase alpha subunit: porA (AWY79_02100); pyruvate ferredoxin oxidoreductase beta subunit: AWY79_02095; pyruvate ferredoxin oxidoreductase delta subunit: AWY79_02105; pyruvate ferredoxin oxidoreductase gamma subunit: AWY79_02110; 2-oxoglutarate/2-oxoacid ferredoxin oxidoreductase subunit alpha: AWY79_01880, AWY79_02785, AWY79_11515, AWY79_13780; 2-oxoglutarate/2-oxoacid ferredoxin oxidoreductase subunit beta: AWY79_01885, AWY79_02780, AWY79_11520, AWY79_13775; pyruvate-ferredoxin/flavodoxin oxidoreductase: AWY79_09175, AWY79_11200, AWY79_17600. Alternatively: Pyruvate + CoA + Oxidized flavodoxin <=> Acetyl-CoA + CO2 + Reduced flavodoxin (R10866, EC 1.2.8.1). Catalysed by pyruvate-ferredoxin/flavodoxin oxidoreductase: AWY79_09175, AWY79_11200, AWY79_17600.
4. Enzyme N6-(dihydrolipoyl)lysine <=> Enzyme N6-(lipoyl)lysine. Enzyme N6-(dihydrolipoyl)lysine + NAD+ <=> Enzyme N6-(lipoyl)lysine + NADH + H+ (R07618, EC 1.8.1.4). Catalysed by dihydrolipoyl dehydrogenase: AWY79_14200.

## dTDP-L-Rha biosynthesis, Glc-1P => dTDP-L-Rha (module M00793, complete in this genome)
1. D-Glucose 1-phosphate <=> dTDP-glucose. dTTP + D-Glucose 1-phosphate <=> Diphosphate + dTDP-glucose (R02328, EC 2.7.7.24). Catalysed by glucose-1-phosphate thymidylyltransferase: AWY79_10650.
2. dTDP-glucose <=> dTDP-4-oxo-6-deoxy-D-glucose. dTDP-glucose <=> dTDP-4-oxo-6-deoxy-D-glucose + H2O (R06513, EC 4.2.1.46). Catalysed by dTDP-glucose 4,6-dehydratase: AWY79_10850.
3. dTDP-4-oxo-6-deoxy-D-glucose <=> dTDP-4-dehydro-beta-L-rhamnose (R06514, EC 5.1.3.13). Catalysed by dTDP-4-dehydrorhamnose 3,5-epimerase: AWY79_07980, AWY79_09610, AWY79_13845.
4. dTDP-4-dehydro-beta-L-rhamnose <=> dTDP-L-rhamnose. dTDP-L-rhamnose + NADP+ <=> dTDP-4-dehydro-beta-L-rhamnose + NADPH + H+ (R02777, EC 1.1.1.133). Catalysed by dTDP-4-dehydrorhamnose reductase: AWY79_10845.

## UDP-Glc biosynthesis, Glc => UDP-Glc (module M00549, complete in this genome)
1. alpha-D-Glucose <=> alpha-D-Glucose 6-phosphate. Reaction R01786 (AWY79_11395), as in step 1 of module M00001.
2. alpha-D-Glucose 6-phosphate <=> D-Glucose 1-phosphate. D-Glucose 1-phosphate <=> alpha-D-Glucose 6-phosphate (R00959, EC 5.4.2.2). Catalysed by phosphomannomutase / phosphoglucomutase: AWY79_07460.
3. D-Glucose 1-phosphate <=> UDP-glucose. UTP + D-Glucose 1-phosphate <=> Diphosphate + UDP-glucose (R00289, EC 2.7.7.9). Catalysed by UTP--glucose-1-phosphate uridylyltransferase: AWY79_09890.

## Betaine biosynthesis, choline => betaine (module M00555, complete in this genome)
1. Choline <=> Betaine aldehyde. Choline + Acceptor <=> Betaine aldehyde + Reduced acceptor (R01025, EC 1.1.99.1). Catalysed by choline dehydrogenase: AWY79_00450.
2. Betaine aldehyde <=> Betaine. Betaine aldehyde + NAD+ + H2O <=> Betaine + NADH + 2 H+ (R02565, EC 1.2.1.8). Catalysed by betaine-aldehyde dehydrogenase: AWY79_00445. Alternatively: Betaine aldehyde + NADP+ + H2O <=> Betaine + NADPH + 2 H+ (R02566, EC 1.2.1.8). Catalysed by betaine-aldehyde dehydrogenase: AWY79_00445.

## Thiamine salvage pathway, HMP/HET => TMP (module M00899, complete in this genome)
1. 5-(2-Hydroxyethyl)-4-methylthiazole <=> 4-Methyl-5-(2-phosphooxyethyl)thiazole. Reaction R04448.
2. New starting compound: 4-Amino-5-hydroxymethyl-2-methylpyrimidine <=> 4-Amino-2-methyl-5-(phosphooxymethyl)pyrimidine. ATP + 4-Amino-5-hydroxymethyl-2-methylpyrimidine <=> ADP + 4-Amino-2-methyl-5-(phosphooxymethyl)pyrimidine (R03471, EC 2.7.1.49). Catalysed by hydroxymethylpyrimidine kinase / phosphomethylpyrimidine kinase / thiamine-phosphate diphosphorylase: AWY79_13195.
3. 4-Amino-2-methyl-5-(phosphooxymethyl)pyrimidine <=> 4-Amino-5-hydroxymethyl-2-methylpyrimidine diphosphate. ATP + 4-Amino-2-methyl-5-(phosphooxymethyl)pyrimidine <=> ADP + 4-Amino-5-hydroxymethyl-2-methylpyrimidine diphosphate (R04509, EC 2.7.4.7). Catalysed by hydroxymethylpyrimidine kinase / phosphomethylpyrimidine kinase / thiamine-phosphate diphosphorylase: AWY79_13195.
4. 4-Amino-5-hydroxymethyl-2-methylpyrimidine diphosphate + 4-Methyl-5-(2-phosphooxyethyl)thiazole <=> Thiamin monophosphate. 4-Amino-5-hydroxymethyl-2-methylpyrimidine diphosphate + 4-Methyl-5-(2-phosphooxyethyl)thiazole <=> Diphosphate + Thiamin monophosphate (R03223, EC 2.5.1.3). Catalysed by hydroxymethylpyrimidine kinase / phosphomethylpyrimidine kinase / thiamine-phosphate diphosphorylase: AWY79_13195.

## GDP-Man biosynthesis, Fru-6P => GDP-Man (module M01000, complete in this genome)
1. D-Fructose 6-phosphate <=> D-Mannose 6-phosphate. D-Mannose 6-phosphate <=> D-Fructose 6-phosphate (R00772, EC 5.3.1.8). Catalysed by mannose-1-phosphate guanylyltransferase / mannose-6-phosphate isomerase: cpsB (AWY79_07850), AWY79_13840.
2. D-Mannose 6-phosphate <=> D-Mannose 1-phosphate (R01818, EC 5.4.2.8). Catalysed by phosphomannomutase / phosphoglucomutase: AWY79_07460.
3. D-Mannose 1-phosphate <=> GDP-mannose. GTP + D-Mannose 1-phosphate <=> Diphosphate + GDP-mannose (R00885, EC 2.7.7.13). Catalysed by mannose-1-phosphate guanylyltransferase / mannose-6-phosphate isomerase: cpsB, AWY79_13840.

## CMP-KDO biosynthesis, ribulose-5P => CMP-KDO (module M00063, complete in this genome)
1. D-Ribulose 5-phosphate <=> D-Arabinose 5-phosphate. Reaction R01530.
2. D-Arabinose 5-phosphate <=> 3-Deoxy-D-manno-octulosonate 8-phosphate. 3-Deoxy-D-manno-octulosonate 8-phosphate + Orthophosphate <=> Phosphoenolpyruvate + D-Arabinose 5-phosphate + H2O (R03254, EC 2.5.1.55). Catalysed by 2-dehydro-3-deoxyphosphooctonate aldolase (KDO 8-P synthase): AWY79_11645.
3. 3-Deoxy-D-manno-octulosonate 8-phosphate <=> 3-Deoxy-D-manno-octulosonate. Reaction R03350.
4. 3-Deoxy-D-manno-octulosonate <=> CMP-3-deoxy-D-manno-octulosonate. CTP + 3-Deoxy-D-manno-octulosonate <=> Diphosphate + CMP-3-deoxy-D-manno-octulosonate (R03351, EC 2.7.7.38). Catalysed by 3-deoxy-manno-octulosonate cytidylyltransferase (CMP-KDO synthetase): AWY79_14840.

## Leucine biosynthesis, 2-oxoisovalerate => 2-oxoisocaproate (module M00432, complete in this genome)
1. 3-Methyl-2-oxobutanoic acid + Acetyl-CoA <=> alpha-Isopropylmalate. Reaction R01213.
2. alpha-Isopropylmalate => (2R,3S)-3-Isopropylmalate. alpha-Isopropylmalate <=> 2-Isopropylmaleate + H2O (R03968, EC 4.2.1.33). Catalysed by 3-isopropylmalate/(R)-2-methylmalate dehydratase small subunit: leuD (AWY79_10780). Then: (2R,3S)-3-Isopropylmalate <=> 2-Isopropylmaleate + H2O (R04001, EC 4.2.1.33). Catalysed by 3-isopropylmalate/(R)-2-methylmalate dehydratase small subunit: leuD.
3. (2R,3S)-3-Isopropylmalate <=> 4-Methyl-2-oxopentanoate. Reaction R04426 then R01652.

## UDP-GlcA/GalA biosynthesis, UDP-Glc => UDP-GlcA => UDP-GalA (module M00999, complete in this genome)
1. UDP-glucose <=> UDP-glucuronate. UDP-glucose + H2O + 2 NAD+ <=> UDP-glucuronate + 2 NADH + 2 H+ (R00286, EC 1.1.1.22). Catalysed by UDPglucose 6-dehydrogenase: AWY79_12610.
2. UDP-glucuronate <=> UDP-D-galacturonate (R01385, EC 5.1.3.6). Catalysed by UDP-glucuronate 4-epimerase: AWY79_02820.

## Citrate cycle (TCA cycle, Krebs cycle) (module M00009, partly present)
1. Acetyl-CoA + Oxaloacetate <=> Citrate. Reaction R00351 (gltA), as in step 1 of module M00010.
2. Citrate <=> Isocitrate. Reaction R01325 (AWY79_04155), as in step 2 of module M00010. Then: Reaction R01900 (AWY79_04155), as in step 2 of module M00010. Alternatively: Reaction R01324 (AWY79_04155), as in step 2 of module M00010.
3. Isocitrate <=> 2-Oxoglutarate. Reaction R01899 (AWY79_15450), as in step 3 of module M00010. Then: Reaction R00268 (AWY79_15450), as in step 3 of module M00010. Alternatively: Reaction R00267 (AWY79_15450), as in step 3 of module M00010.
4. 2-Oxoglutarate + Enzyme N6-(lipoyl)lysine => [Dihydrolipoyllysine-residue succinyltransferase] S-succinyldihydrolipoyllysine. Reaction R00621 then R03316 or R01700.
5. [Dihydrolipoyllysine-residue succinyltransferase] S-succinyldihydrolipoyllysine => Succinyl-CoA + Enzyme N6-(dihydrolipoyl)lysine. Reaction R02570.
6. Enzyme N6-(dihydrolipoyl)lysine <=> Enzyme N6-(lipoyl)lysine. Reaction R07618 (AWY79_14200), as in step 4 of module M00307.
Alternative to steps 4-5: 2-Oxoglutarate <=> Succinyl-CoA. 2 Reduced ferredoxin + Succinyl-CoA + CO2 + 2 H+ <=> 2 Oxidized ferredoxin + 2-Oxoglutarate + CoA (R01197, EC 1.2.7.11, 1.2.7.3). Catalysed by 2-oxoglutarate/2-oxoacid ferredoxin oxidoreductase subunit alpha: AWY79_01880, AWY79_02785, AWY79_11515, AWY79_13780; 2-oxoglutarate/2-oxoacid ferredoxin oxidoreductase subunit beta: AWY79_01885, AWY79_02780, AWY79_11520, AWY79_13775; 2-oxoglutarate ferredoxin oxidoreductase subunit delta: AWY79_01895, AWY79_02790, AWY79_13785; 2-oxoglutarate ferredoxin oxidoreductase subunit gamma: AWY79_01890, AWY79_02775, AWY79_13770.
7. Succinyl-CoA <=> Succinate. ATP + Succinate + CoA <=> ADP + Orthophosphate + Succinyl-CoA (R00405, EC 6.2.1.5). Catalysed by succinyl-CoA synthetase alpha subunit: AWY79_12300.
8. Succinate <=> Fumarate. Quinone + Succinate <=> Hydroquinone + Fumarate (R02164, EC 1.3.5.1). Catalysed by succinate dehydrogenase flavoprotein subunit: AWY79_10165, AWY79_17525; succinate dehydrogenase iron-sulfur subunit: frdB (AWY79_10170), frdB (AWY79_17530); succinate dehydrogenase subunit C: AWY79_10160, AWY79_17520.
9. Fumarate <=> (S)-Malate. (S)-Malate <=> Fumarate + H2O (R01082, EC 4.2.1.2). Catalysed by fumarate hydratase subunit alpha: AWY79_10175, AWY79_17535; fumarate hydratase subunit beta: AWY79_10180, AWY79_17540; fumarate hydratase, class II: fumC (AWY79_03335).
10. (S)-Malate <=> Oxaloacetate. Reaction R00342 or R00361.

## De novo purine biosynthesis, PRPP + glutamine => IMP (module M00048, partly present)
1. 5-Phospho-alpha-D-ribose 1-diphosphate + L-Glutamine <=> 5-Phosphoribosylamine. 5-Phosphoribosylamine + Diphosphate + L-Glutamate <=> L-Glutamine + 5-Phospho-alpha-D-ribose 1-diphosphate + H2O (R01072, EC 2.4.2.14). Catalysed by amidophosphoribosyltransferase: AWY79_09475.
2. 5-Phosphoribosylamine <=> 5'-Phosphoribosylglycinamide. ATP + 5-Phosphoribosylamine + Glycine <=> ADP + Orthophosphate + 5'-Phosphoribosylglycinamide (R04144, EC 6.3.4.13). Catalysed by phosphoribosylamine---glycine ligase: AWY79_02405.
3. 5'-Phosphoribosylglycinamide <=> 5'-Phosphoribosyl-N-formylglycinamide. 10-Formyltetrahydrofolate + 5'-Phosphoribosylglycinamide <=> Tetrahydrofolate + 5'-Phosphoribosyl-N-formylglycinamide (R04325, EC 2.1.2.2). Catalysed by phosphoribosylglycinamide formyltransferase 1: AWY79_04820. Alternatively: Formate + ATP + 5'-Phosphoribosylglycinamide <=> ADP + Orthophosphate + 5'-Phosphoribosyl-N-formylglycinamide (R06974, EC 6.3.1.21). Catalysed by phosphoribosylglycinamide formyltransferase 2: purT (AWY79_07835).
4. 5'-Phosphoribosyl-N-formylglycinamide <=> 2-(Formamido)-N1-(5'-phosphoribosyl)acetamidine. ATP + 5'-Phosphoribosyl-N-formylglycinamide + L-Glutamine + H2O <=> ADP + Orthophosphate + 2-(Formamido)-N1-(5'-phosphoribosyl)acetamidine + L-Glutamate (R04463, EC 6.3.5.3). Catalysed by phosphoribosylformylglycinamidine synthase subunit PurQ / glutaminase: AWY79_11635; phosphoribosylformylglycinamidine synthase subunit PurSL: AWY79_05205.
5. 2-(Formamido)-N1-(5'-phosphoribosyl)acetamidine <=> Aminoimidazole ribotide. ATP + 2-(Formamido)-N1-(5'-phosphoribosyl)acetamidine <=> ADP + Orthophosphate + Aminoimidazole ribotide (R04208, EC 6.3.3.1). Catalysed by phosphoribosylformylglycinamidine cyclo-ligase: AWY79_06030.
6. Aminoimidazole ribotide <=> 5-Carboxyamino-1-(5-phospho-D-ribosyl)imidazole. Reaction R07404.
7. 5-Carboxyamino-1-(5-phospho-D-ribosyl)imidazole <=> 1-(5-Phospho-D-ribosyl)-5-amino-4-imidazolecarboxylate (R07405, EC 5.4.99.18). Catalysed by 5-(carboxyamino)imidazole ribonucleotide mutase: AWY79_02400.
8. 1-(5-Phospho-D-ribosyl)-5-amino-4-imidazolecarboxylate <=> 1-(5'-Phosphoribosyl)-5-amino-4-(N-succinocarboxamide)-imidazole. ATP + 1-(5-Phospho-D-ribosyl)-5-amino-4-imidazolecarboxylate + L-Aspartate <=> ADP + Orthophosphate + 1-(5'-Phosphoribosyl)-5-amino-4-(N-succinocarboxamide)-imidazole (R04591, EC 6.3.2.6). Catalysed by phosphoribosylaminoimidazole-succinocarboxamide synthase: AWY79_09740.
9. 1-(5'-Phosphoribosyl)-5-amino-4-(N-succinocarboxamide)-imidazole <=> 1-(5'-Phosphoribosyl)-5-amino-4-imidazolecarboxamide. 1-(5'-Phosphoribosyl)-5-amino-4-(N-succinocarboxamide)-imidazole <=> Fumarate + 1-(5'-Phosphoribosyl)-5-amino-4-imidazolecarboxamide (R04559, EC 4.3.2.2). Catalysed by adenylosuccinate lyase: AWY79_16960.
10. 1-(5'-Phosphoribosyl)-5-amino-4-imidazolecarboxamide <=> 1-(5'-Phosphoribosyl)-5-formamido-4-imidazolecarboxamide. 10-Formyltetrahydrofolate + 1-(5'-Phosphoribosyl)-5-amino-4-imidazolecarboxamide <=> Tetrahydrofolate + 1-(5'-Phosphoribosyl)-5-formamido-4-imidazolecarboxamide (R04560, EC 2.1.2.3). Catalysed by phosphoribosylaminoimidazolecarboxamide formyltransferase / IMP cyclohydrolase: AWY79_08570.
11. 1-(5'-Phosphoribosyl)-5-formamido-4-imidazolecarboxamide <=> IMP. IMP + H2O <=> 1-(5'-Phosphoribosyl)-5-formamido-4-imidazolecarboxamide (R01127, EC 3.5.4.10). Catalysed by phosphoribosylaminoimidazolecarboxamide formyltransferase / IMP cyclohydrolase: AWY79_08570.

## Reductive citrate cycle (Arnon-Buchanan cycle) (module M00173, partly present)
1. Acetyl-CoA <=> Pyruvate. Reaction R01196 (porA, AWY79_02095, AWY79_02105, AWY79_02110, AWY79_01880, AWY79_02785, AWY79_11515, AWY79_13780, AWY79_01885, AWY79_02780, AWY79_11520, AWY79_13775, AWY79_09175, AWY79_11200, AWY79_17600), as in the alternative to steps 1-3 of module M00307. Alternatively: Reaction R10866 (AWY79_09175, AWY79_11200, AWY79_17600), as in the alternative to steps 1-3 of module M00307.
2. Pyruvate <=> Phosphoenolpyruvate. ATP + Pyruvate + H2O <=> AMP + Phosphoenolpyruvate + Orthophosphate (R00199, EC 2.7.9.2). Catalysed by pyruvate, water dikinase: AWY79_07380, AWY79_07505, AWY79_12270, AWY79_16725.
3. Phosphoenolpyruvate <=> Oxaloacetate. Reaction R00345.
Alternative to steps 2-3: Pyruvate <=> Oxaloacetate. ATP + Pyruvate + HCO3- <=> ADP + Orthophosphate + Oxaloacetate (R00344, EC 6.4.1.1). Catalysed by pyruvate carboxylase: AWY79_12275; pyruvate carboxylase subunit A: AWY79_11540.
4. Oxaloacetate <=> (S)-Malate. Reaction R00342.
5. (S)-Malate <=> Fumarate. Reaction R01082 (AWY79_10175, AWY79_17535, AWY79_10180, AWY79_17540, fumC), as in step 9 of module M00009.
6. Fumarate <=> Succinate. Reaction R02164 (AWY79_10165, AWY79_17525, frdB, AWY79_10160, AWY79_17520), as in step 8 of module M00009.
7. Succinate <=> Succinyl-CoA. Reaction R00405 (AWY79_12300), as in step 7 of module M00009.
8. Succinyl-CoA <=> 2-Oxoglutarate. Reaction R01197 (AWY79_01880, AWY79_02785, AWY79_11515, AWY79_13780, AWY79_01885, AWY79_02780, AWY79_11520, AWY79_13775, AWY79_01895, AWY79_02790, AWY79_13785, AWY79_01890, AWY79_02775, AWY79_13770), as in the alternative to steps 4-5 of module M00009.
9. 2-Oxoglutarate <=> Isocitrate. Reaction R00267 (AWY79_15450), as in step 3 of module M00010.
10. Isocitrate <=> cis-Aconitate. Reaction R01900 (AWY79_04155), as in step 2 of module M00010.
11. cis-Aconitate <=> Citrate. Reaction R01325 (AWY79_04155), as in step 2 of module M00010.
12. Citrate <=> (3S)-Citryl-CoA. Reaction R01322.
13. (3S)-Citryl-CoA <=> Oxaloacetate + Acetyl-CoA. Reaction R00354.

## Lysine biosynthesis, succinyl-DAP pathway, aspartate => lysine (module M00016, partly present)
1. L-Aspartate <=> 4-Phospho-L-aspartate. Reaction R00480 (AWY79_12640), as in step 1 of module M00527.
